Cardiolipin Biosynthesis CL(a-13:0/i-13:0/i-17:0/25:0) (SMP0379692)

Organism: Homo sapiens
Category: Metabolite Pathway / Metabolic

Summary
Cardiolipin (CL) is an important component of the inner mitochondrial membrane where it constitutes about 20% of the total lipid composition. It is essential for the optimal function of numerous enzymes that are involved in mitochondrial energy metabolism (Wikipedia). Cardiolipin biosynthesis occurs mainly in the mitochondria, but there also exists an alternative synthesis route for CDP-diacylglycerol that takes place in the endoplasmic reticulum. This second route may supplement this pathway. All membrane-localized enzymes are coloured dark green in the image. First, dihydroxyacetone phosphate (or glycerone phosphate) from glycolysis is used by the cytosolic enzyme glycerol-3-phosphate dehydrogenase [NAD(+)] to synthesize sn-glycerol 3-phosphate. Second, the mitochondrial outer membrane enzyme glycerol-3-phosphate acyltransferase esterifies an acyl-group to the sn-1 position of sn-glycerol 3-phosphate to form 1-acyl-sn-glycerol 3-phosphate (lysophosphatidic acid or LPA). Third, the enzyme 1-acyl-sn-glycerol-3-phosphate acyltransferase converts LPA into phosphatidic acid (PA or 1,2-diacyl-sn-glycerol 3-phosphate) by esterifying an acyl-group to the sn-2 position of the glycerol backbone. PA is then transferred to the inner mitochondrial membrane to continue cardiolipin synthesis. Fourth, magnesium-dependent phosphatidate cytidylyltransferase catalyzes the conversion of PA into CDP-diacylglycerol. Fifth, CDP-diacylglycerol--glycerol-3-phosphate 3-phosphatidyltransferase synthesizes phosphatidylglycerophosphate (PGP). Sixth, phosphatidylglycerophosphatase and protein-tyrosine phosphatase dephosphorylates PGP to form phosphatidylglycerol (PG). Last, cardiolipin synthase catalyzes the synthesis of cardiolipin by transferring a phosphatidyl group from a second CDP-diacylglycerol to PG. It requires a divalent metal cation cofactor.

Reactions among these elements
1. Dihydroxyacetone phosphate + NADH => Glycerol 3-phosphate + NAD; enzyme: Glycerol-3-phosphate dehydrogenase [NAD(+)], cytoplasmic (GPD1)
2. Anteisotridecanoyl-CoA + Glycerol 3-phosphate => Coenzyme A + LysoPA(a-13:0/0:0); enzyme: Glycerol-3-phosphate acyltransferase (GPAM)
3. LysoPA(a-13:0/0:0) + Isotridecanoyl-CoA => PA(a-13:0/i-13:0) + Coenzyme A; enzyme: 1-Acyl-sn-glycerol-3-phosphate acyltransferase epsilon (AGPAT5)
4. Cytidine triphosphate + PA(a-13:0/i-13:0) => Pyrophosphate + CDP-DG(a-13:0/i-13:0); enzyme: Phosphatidate cytidylyltransferase 2 (CDS2)
5. CDP-DG(a-13:0/i-13:0) + Glycerol 3-phosphate => PGP(a-13:0/i-13:0) + Cytidine monophosphate; enzyme: CDP-diacylglycerol--glycerol-3-phosphate 3-phosphatidyltransferase, mitochondrial (PGS1)

Proteins
Glycerol-3-phosphate dehydrogenase [NAD(+)], cytoplasmic (GPD1, P21695); 1-Acyl-sn-glycerol-3-phosphate acyltransferase epsilon (AGPAT5, Q9NUQ2); Phosphatidate cytidylyltransferase 2 (CDS2, O95674); CDP-diacylglycerol--glycerol-3-phosphate 3-phosphatidyltransferase, mitochondrial (PGS1, Q32NB8); Phosphatidylglycerophosphatase and protein-tyrosine phosphatase 1 (PTPMT1, Q8WUK0); Cardiolipin synthase (CRLS1, Q9UJA2); Glycerol-3-phosphate acyltransferase

Genes in the diagram
GPAM

Metabolites
Anteisotridecanoyl-CoA; CDP-DG(a-13:0/i-13:0); Coenzyme A; Cytidine monophosphate; Cytidine triphosphate; Dihydroxyacetone phosphate; Glycerol 3-phosphate; Hydrogen Ion; Isotridecanoyl-CoA; LysoPA(a-13:0/0:0); NAD; NADH; PA(a-13:0/i-13:0); PG(16:0/16:0); PGP(a-13:0/i-13:0); Phosphate; Pyrophosphate; Water

References
PMID 16678169, PMID 21173190, PMID 22409430, PMID 16460752, PMID 24549054, PMID 7772607, PMID 14702039, PMID 17974005